One subsystem of 138 (SBRG/bigg_models), a genome-scale metabolic model of an organism or community that the file does not name: 12 reactions and 13 genes.

- D-Glucose 6-phosphate + NADP+ <-> 6-phospho-D-glucono-1,5-lactone + H+ + NADPH in the cytosol. Glucose 6-phosphate dehydrogenase (EC 1.1.1.363, 1.1.1.49), encoded by ECO103_2042.
- H2O + 6-phospho-D-glucono-1,5-lactone -> H+ + 6-Phospho-D-gluconate in the cytosol. 6-phosphogluconolactonase (EC 3.1.1.31), encoded by ECO103_0755.
- 6-Phospho-D-gluconate -> 2-Dehydro-3-deoxy-D-gluconate 6-phosphate + H2O in the cytosol. 6-phosphogluconate dehydratase (EC 4.2.1.12), encoded by ECO103_2041.
- 2-Dehydro-3-deoxy-D-gluconate 6-phosphate -> Pyruvate + Glyceraldehyde 3-phosphate in the cytosol. 2-dehydro-3-deoxy-phosphogluconate aldolase (EC 4.1.2.14, 4.1.2.55), encoded by ECO103_2040.
- Glyceraldehyde 3-phosphate + Sedoheptulose 7-phosphate <-> D-Fructose 6-phosphate + D-Erythrose 4-phosphate in the cytosol. Transaldolase (EC 2.2.1.2), encoded by ECO103_2973 or ECO103_0009.
- Sedoheptulose 1,7-bisphosphate <-> D-Erythrose 4-phosphate + Dihydroxyacetone phosphate in the cytosol. Sedoheptulose 1,7-bisphosphate D-glyceraldehyde-3-phosphate-lyase (EC 4.1.2, 4.1.2.13), encoded by ECO103_3500.
- D-Xylulose 5-phosphate + D-Erythrose 4-phosphate <-> Glyceraldehyde 3-phosphate + D-Fructose 6-phosphate in the cytosol. Transketolase (EC 2.2.1.1), encoded by ECO103_2974 or ECO103_2974.
- D-Xylulose 5-phosphate + alpha-D-Ribose 5-phosphate <-> Glyceraldehyde 3-phosphate + Sedoheptulose 7-phosphate in the cytosol. Transketolase (EC 2.2.1.1), encoded by ECO103_2974 or ECO103_2974.
- ATP + Sedoheptulose 7-phosphate -> Sedoheptulose 1,7-bisphosphate + H+ + ADP in the cytosol. Phosphofructokinase (s7p) (EC 2.7.1, 2.7.1.11), encoded by ECO103_4612.
- NADP+ + 6-Phospho-D-gluconate -> D-Ribulose 5-phosphate + CO2 + NADPH in the cytosol. Phosphogluconate dehydrogenase (EC 1.1.1.351, 1.1.1.44), encoded by ECO103_2508.
- D-Ribulose 5-phosphate <-> D-Xylulose 5-phosphate in the cytosol. Ribulose 5-phosphate 3-epimerase (EC 5.1.3.1), encoded by ECO103_4104.
- alpha-D-Ribose 5-phosphate <-> D-Ribulose 5-phosphate in the cytosol. Ribose-5-phosphate isomerase (EC 5.3.1.6), encoded by ECO103_3489 or ECO103_4843.

Subsystem: Pentose Phosphate Pathway